536231.5.PATRIC.KEGGprot.bhi (csbl/cdifficile_diet_interactions): Pyrimidine metabolism
Organism: an organism or community that the file does not name
53 reactions and 48 genes.
The model file names no subsystems; reactions are grouped by the subsystem or pathway that their identifiers have in BiGG, VMH, KEGG or MetaCyc, so a group may be only a fragment of its pathway.
Identifiers like rix:RO1_31760 are KEGG genes, often of other species, which seem to stand in for this genome's matching genes.

1. 2',3'-Cyclic UMP 3'-nucleotidohydrolase, EC 3.1.4.16
   2',3'-Cyclic UMP + H2O <=> 3'-UMP + H+  (cytosol)
   Genes: rix:RO1_31760 or psor:RSJ16_05695 or ibu:IB211_02952c

2. 3'-nucleotidase (3'-UMP), EC 3.1.3.6
   H2O + 3'-UMP => Uridine + Phosphate  (cytosol)
   Genes: rix:RO1_31760 or psor:RSJ16_05695 or ibu:IB211_02952c

3. Uridine:Phosphate Alpha-D-Ribosyltransferase, EC 2.4.2.2, 2.4.2.3
   Phosphate + Uridine <=> Uracil + Ribose 1-phosphate  (cytosol)
   Genes: rim:ROI_22730

4. deoxyuridine:orthophosphate 2-deoxy-D-ribosyltransferase, EC 2.4.2.1, 2.4.2.23, 2.4.2.3
   Deoxyuridine + Phosphate <=> Uracil + deoxyribose-1-phosphate  (cytosol)
   Genes: rix:RO1_10910 or rim:ROI_22730

5. UMP diphosphorylase, EC 2.4.2.9
   PRPP + Uracil => UMP + PPi + H+  (cytosol)
   Genes: rim:ROI_34060

6. Ump Kinase, EC 2.7.4.14, 2.7.4.22, 2.7.4.4
   ATP + H+ + UMP <=> ADP + UDP  (cytosol)
   Genes: rim:ROI_21940 or mdv:C5Q96_01475 or rix:RO1_09800 or rgn:RGna_17150 or rix:RO1_14400 or elm:ELI_2728 or lua:D4A81_05400

7. Rxnqt-4150, EC 3.1.3.5
   H2O + UMP => Phosphate + Uridine  (cytosol)
   Genes: gpa:GPA_27650 or rix:RO1_31700 or rim:ROI_34500 or ibu:IB211_02952c

8. ITP:uridine 5'-phosphotransferase, EC 2.7.1.48
   ITP + Uridine <=> H+ + IDP + UMP  (cytosol)
   Genes: rix:RO1_39280 or dfs:HGD76_05400 or rix:RO1_12620 or rim:ROI_28250

9. ITP:cytidine 5'-phosphotransferase, EC 2.7.1.48
   ITP + Cytidine <=> CMP + H+ + IDP  (cytosol)
   Genes: rix:RO1_39280 or dfs:HGD76_05400 or rix:RO1_12620 or rim:ROI_28250

10. dUTP:uridine 5'-phosphotransferase, EC 2.7.1.48
   Uridine + dUTP <=> dUDP + H+ + UMP  (cytosol)
   Genes: rix:RO1_39280 or dfs:HGD76_05400 or rix:RO1_12620 or rim:ROI_28250

11. dGTP:uridine 5'-phosphotransferase, EC 2.7.1.48
   dGTP + Uridine <=> H+ + UMP + dGDP  (cytosol)
   Genes: rix:RO1_39280 or dfs:HGD76_05400 or rix:RO1_12620 or rim:ROI_28250

12. GTP:uridine 5'-phosphotransferase, EC 2.7.1.48
   GTP + Uridine <=> GDP + H+ + UMP  (cytosol)
   Genes: rix:RO1_39280 or dfs:HGD76_05400 or rix:RO1_12620 or rim:ROI_28250

13. UTP:uridine 5'-phosphotransferase, EC 2.7.1.48
   UTP + Uridine <=> UDP + H+ + UMP  (cytosol)
   Genes: rix:RO1_39280 or dfs:HGD76_05400 or rix:RO1_12620 or rim:ROI_28250

14. dCTP:uridine 5'-phosphotransferase, EC 2.7.1.48
   Uridine + dCTP <=> H+ + UMP + dCDP  (cytosol)
   Genes: rix:RO1_39280 or dfs:HGD76_05400 or rix:RO1_12620 or rim:ROI_28250

15. dTTP:uridine 5'-phosphotransferase, EC 2.7.1.48
   Uridine + TTP <=> H+ + UMP + dTDP  (cytosol)
   Genes: rix:RO1_39280 or dfs:HGD76_05400 or rix:RO1_12620 or rim:ROI_28250

16. ATP:uridine 5'-phosphotransferase, EC 2.7.1.48
   ATP + Uridine <=> ADP + H+ + UMP  (cytosol)
   Genes: rix:RO1_39280 or dfs:HGD76_05400 or rix:RO1_12620 or rim:ROI_28250

17. dATP:uridine 5'-phosphotransferase, EC 2.7.1.48
   dATP + Uridine <=> H+ + UMP + dADP  (cytosol)
   Genes: rix:RO1_39280 or dfs:HGD76_05400 or rix:RO1_12620 or rim:ROI_28250

18. dATP:cytidine 5'-phosphotransferase, EC 2.7.1.48
   dATP + Cytidine <=> CMP + H+ + dADP  (cytosol)
   Genes: rix:RO1_39280 or dfs:HGD76_05400 or rix:RO1_12620 or rim:ROI_28250

19. dTTP:cytidine 5'-phosphotransferase, EC 2.7.1.48
   TTP + Cytidine <=> dTDP + CMP + H+  (cytosol)
   Genes: rix:RO1_39280 or dfs:HGD76_05400 or rix:RO1_12620 or rim:ROI_28250

20. Cytidylate Kinase, EC 2.7.4.14, 2.7.4.25
   dCMP + ATP + H+ <=> dCDP + ADP  (cytosol)
   Genes: rim:ROI_21940 or mdv:C5Q96_01475 or rgn:RGna_17150 or rix:RO1_14400 or elm:ELI_2728 or lua:D4A81_05400

21. dCTP:cytidine 5'-phosphotransferase, EC 2.7.1.48
   dCTP + Cytidine <=> CMP + H+ + dCDP  (cytosol)
   Genes: rix:RO1_39280 or dfs:HGD76_05400 or rix:RO1_12620 or rim:ROI_28250

22. dGTP:cytidine 5'-phosphotransferase, EC 2.7.1.48
   dGTP + Cytidine <=> CMP + H+ + dGDP  (cytosol)
   Genes: rix:RO1_39280 or dfs:HGD76_05400 or rix:RO1_12620 or rim:ROI_28250

23. dUTP:cytidine 5'-phosphotransferase, EC 2.7.1.48
   dUTP + Cytidine <=> CMP + H+ + dUDP  (cytosol)
   Genes: rix:RO1_39280 or dfs:HGD76_05400 or rix:RO1_12620 or rim:ROI_28250

24. Cytidine Deaminase, EC 3.5.4.5
   H2O + H+ + Cytidine <=> NH3 + Uridine  (cytosol)
   Genes: rix:RO1_15310

25. Thymidine:Phosphate Deoxy-Alpha-D-Ribosyltransferase, EC 2.4.2.2, 2.4.2.4
   Thymidine + Phosphate <=> Thymine + deoxyribose-1-phosphate  (cytosol)
   Genes: rim:ROI_22730

26. 5-Methylcytosine aminohydrolase, EC 3.5.4.1
   5-Methylcytosine + H2O + H+ <=> Thymine + NH3  (cytosol)
   Genes: nma:NMA1129

27. Cytidine:orthophosphate alpha-D-ribosyltransferase, EC 2.4.2.2
   Cytosine + Ribose 1-phosphate => Phosphate + Cytidine  (cytosol)
   Genes: rim:ROI_22730

28. UTP:cytidine 5'-phosphotransferase, EC 2.7.1.48
   UTP + Cytidine <=> UDP + CMP + H+  (cytosol)
   Genes: rix:RO1_39280 or dfs:HGD76_05400 or rix:RO1_12620 or rim:ROI_28250

29. ATP:cytidine 5'-phosphotransferase, EC 2.7.1.-, 2.7.1.213, 2.7.1.48
   ATP + Cytidine <=> ADP + CMP + H+  (cytosol)
   Genes: rix:RO1_39280 or dfs:HGD76_05400 or rix:RO1_12620 or rim:ROI_28250

30. GTP:cytidine 5'-phosphotransferase, EC 2.7.1.-, 2.7.1.48
   GTP + Cytidine <=> GDP + CMP + H+  (cytosol)
   Genes: rix:RO1_39280 or dfs:HGD76_05400 or rix:RO1_12620 or rim:ROI_28250

31. 2',3'-Cyclic CMP 3'-nucleotidohydrolase, EC 3.1.4.16
   2',3'-Cyclic CMP + H2O <=> 3'-CMP + H+  (cytosol)
   Genes: rix:RO1_31760 or psor:RSJ16_05695 or ibu:IB211_02952c

32. 3'-nucleotidase (3'-cMP), EC 3.1.3.6
   H2O + 3'-CMP => Cytidine + Phosphate  (cytosol)
   Genes: rix:RO1_31760 or psor:RSJ16_05695 or ibu:IB211_02952c

33. Dutp Pyrophosphatase, EC 3.6.1.19, 3.6.1.23
   dUTP + H2O => dUMP + PPi + 2 H+  (cytosol)
   Genes: rix:RO1_23470 or carg:RSJ17_20490 or ntr:B0W44_04475 or rim:ROI_07680 or aaxa:NCTC10138_00612 or pbq:C3V37_07720

34. 5'-Nucleotidase (Dump), EC 3.1.3.5
   H2O + dUMP => Phosphate + Deoxyuridine  (cytosol)
   Genes: gpa:GPA_27650 or rix:RO1_31700 or rim:ROI_34500 or ibu:IB211_02952c

35. Deoxycytidine aminohydrolase, EC 3.5.4.14, 3.5.4.5
   H2O + H+ + Deoxycytidine <=> NH3 + Deoxyuridine  (cytosol)
   Genes: rix:RO1_15310

36. 5,10-Methylenetetrahydrofolate,Nadph:Dump C-Methyltransferase, EC 2.1.1.148
   5-10-Methylenetetrahydrofolate + dUMP + FADH2 <=> FAD + Tetrahydrofolate + dTMP  (cytosol)
   Genes: rix:RO1_14650

37. 5'-nucleotidase (dTMP), EC 3.1.3.35, 3.1.3.5
   dTMP + H2O => Phosphate + Thymidine  (cytosol)
   Genes: gpa:GPA_27650 or rix:RO1_31700 or rim:ROI_34500 or ibu:IB211_02952c

38. Dcmp Aminohydrolase, EC 3.5.4.12
   H2O + H+ + dCMP <=> NH3 + dUMP  (cytosol)
   Genes: rix:RO1_31430

39. CARBPSYN-RXN, EC 6.3.5.5
   H2O + 2 ATP + L-Glutamine + H2CO3 => Carbamoylphosphate + 2 ADP + Phosphate + L-Glutamate + 2 H+  (cytosol)
   Genes: rim:ROI_30600 or rix:RO1_16520 or haxi:HAALTHF_04080n

40. OPRT, EC 2.4.2.10
   Orotidylic acid + PPi + H+ <=> Orotate + PRPP  (cytosol)
   Genes: rim:ROI_08780

41. (S)-Dihydroorotate:Nad+ Oxidoreductase, EC 1.3.1.14, 1.3.3.2
   S-Dihydroorotate + NAD <=> NADH + H+ + Orotate  (cytosol)
   Genes: rix:RO1_21820 or rho:RHOM_04030 or tsu:Tresu_2513

42. Cytidylate Kinase, EC 2.7.4.14, 2.7.4.25
   ATP + CMP + H+ <=> CDP + ADP  (cytosol)
   Genes: rim:ROI_21940 or mdv:C5Q96_01475 or rgn:RGna_17150 or rix:RO1_14400 or elm:ELI_2728 or lua:D4A81_05400

43. 5'-Nucleotidase (Dcmp), EC 3.1.3.-, 3.1.3.5
   H2O + dCMP => Deoxycytidine + Phosphate  (cytosol)
   Genes: gpa:GPA_27650 or rix:RO1_31700 or rim:ROI_34500 or ibu:IB211_02952c

44. Cytidine-5'-Monophosphate Phosphohydrolase, EC 3.1.3.5, 3.1.3.91
   H2O + CMP => Phosphate + Cytidine  (cytosol)
   Genes: gpa:GPA_27650 or rix:RO1_31700 or rim:ROI_34500 or ibu:IB211_02952c

45. Thioredoxin Reductase (Nadph), EC 1.6.4.5, 1.8.1.9
   NADPH + H+ + trdox <=> NADP + trdrd  (cytosol)
   Genes: tfa:BW733_11380 or txy:Thexy_0250 or msp:Mspyr1_52030 or rim:ROI_03410

46. 3-Hydroxypropionate:Nadp+ Oxidoreductase, EC 1.1.1.-, 1.1.1.298
   Hydracrylic acid + NADP <=> 3-Oxopropanoate + NADPH + H+  (cytosol)
   Genes: cis:CINS_0939 or amyt:AMYT_0392

47. ODCase, EC 4.1.1.23
   H+ + Orotidylic acid => CO2 + UMP  (cytosol)
   Genes: rix:RO1_02430

48. ATP:pseudouridine 5'-phosphotransferase, EC 2.7.1.83
   Pseudouridine + ATP <=> Pseudouridine 5'-phosphate + ADP + H+  (cytosol)
   Genes: rix:RO1_34140

49. P1,P4-Bis(5'-Uridyl)-Tetraphosphate Uridylohydrolase, EC 3.6.1.17
   UppppU + H2O => UTP + H+ + UMP  (cytosol)
   Genes: tth:TT_C1859

50. CTP synthase, EC 6.3.4.2
   UTP + H2O + ATP + L-Glutamine => ADP + Phosphate + L-Glutamate + CTP + 2 H+  (cytosol)
   Genes: rix:RO1_24970

51. Utp:Ammonia Ligase (Adp-Forming), EC 6.3.4.2
   ATP + NH3 + UTP => ADP + Phosphate + CTP + 2 H+  (cytosol)
   Genes: rix:RO1_24970

52. Cytosine aminohydrolase, EC 3.5.4.1
   H2O + H+ + Cytosine => NH3 + Uracil  (cytosol)
   Genes: nma:NMA1129

53. Dihydroorotase, EC 3.5.2.3
   N-Carbamoyl-L-aspartate + H+ <=> H2O + S-Dihydroorotate  (cytosol)
   Genes: rix:RO1_21800

Genes: rix:RO1_31760, psor:RSJ16_05695, ibu:IB211_02952c, rix:RO1_10910, rim:ROI_22730, rix:RO1_23470, carg:RSJ17_20490, ntr:B0W44_04475, rim:ROI_07680, aaxa:NCTC10138_00612, pbq:C3V37_07720, rim:ROI_34060, rim:ROI_30600, rix:RO1_16520, haxi:HAALTHF_04080n, rim:ROI_08780, rix:RO1_24970, rim:ROI_21940, mdv:C5Q96_01475, rgn:RGna_17150, rix:RO1_14400, elm:ELI_2728, lua:D4A81_05400, rix:RO1_09800, gpa:GPA_27650, rix:RO1_31700, rim:ROI_34500, rix:RO1_14650, tfa:BW733_11380, txy:Thexy_0250, msp:Mspyr1_52030, rim:ROI_03410, cis:CINS_0939, amyt:AMYT_0392, rix:RO1_39280, dfs:HGD76_05400, rix:RO1_12620, rim:ROI_28250, rix:RO1_21820, rho:RHOM_04030, tsu:Tresu_2513, rix:RO1_02430, rix:RO1_34140, tth:TT_C1859, rix:RO1_31430, nma:NMA1129, rix:RO1_21800, rix:RO1_15310